2702.343 (emmamglass/Gardnerella_Pangenome): Cysteine and methionine metabolism
Organism: Gardnerella vaginalis
15 reactions and 19 genes.
The model file names no subsystems; reactions are grouped by the subsystem or pathway that their identifiers have in BiGG, VMH, KEGG or MetaCyc, so a group may be only a fragment of its pathway.
Gene identifiers with a prefix, such as mpl:Mpal_1220, appear to be sequence matches in KEGG and can belong to other species.

- L-Serine + Acetyl-CoA <=> O-Acetyl-L-serine + CoA in the cytosol. Serine Acetyltransferase (EC 2.3.1.30), encoded by mpl:Mpal_1220 or gvh:HMPREF9231_0552.
- H2S + O-Acetyl-L-serine => Acetate + L-Cysteine in the cytosol. Cysteine Synthase (EC 2.5.1.47, 2.5.1.65), encoded by pfla:Pflav_073950 or gvh:HMPREF9231_0553.
- L-Glutamate + Mercaptopyruvate <=> 2-Oxoglutarate + L-Cysteine in the cytosol. CGT (EC 2.6.1.1, 2.6.1.3), encoded by gvh:HMPREF9231_1230.
- L-Cysteate + 2-Oxoglutarate <=> 3-Sulfopyruvate + L-Glutamate in the cytosol. L-Cysteate:2-oxoglutarate aminotransferase (EC 2.6.1.1), encoded by gvh:HMPREF9231_1230.
- 3-Sulfinoalanine + 2-Oxoglutarate <=> 3-Sulfinopyruvate + L-Glutamate in the cytosol. 3-Sulfino-L-Alanine:2-Oxoglutarate Aminotransferase (EC 2.6.1.1), encoded by gvh:HMPREF9231_1230.
- 5-Methylthioadenosine + H2O <=> 5-Methylthio-D-ribose + Adenine in the cytosol. 5'-methylthioadenosine nucleosidase (EC 3.2.2.16, 3.2.2.9), encoded by gvg:HMPREF0421_20349 or gvg:HMPREF0421_20379.
- H2O + S-Adenosyl-homocysteine <=> S-Ribosylhomocysteine + Adenine in the cytosol. S-Adenosyl-L-homocysteine homocysteinylribohydrolase (EC 3.2.2.9), encoded by gvg:HMPREF0421_20349 or gvg:HMPREF0421_20379.
- S-Ribosylhomocysteine => N-(3-Oxododecanoyl)homoserine lactone + Homocysteine in the cytosol. S-(5-deoxy-D-ribos-5-yl)-L-homocysteine homocysteine-lyase[(4S)-4,5-dihydroxypentan-2,3-dione-forming] (EC 4.4.1.21), encoded by gvg:HMPREF0421_20913.
- Homocysteine + 5-Methyltetrahydrofolate <=> L-Methionine + Tetrahydrofolate in the cytosol. 5-Methyltetrahydrofolate:L-homocysteine S-methyltransferase (EC 2.1.1.13), encoded by daa:AKL17_2636.
- H2O + ATP + L-Methionine => Phosphate + PPi + S-Adenosyl-L-methionine + H+ in the cytosol. Methionine Adenosyltransferase (EC 2.5.1.6), encoded by gvh:HMPREF9231_0802 or geq:CG018_04705.
- DNA cytosine + S-Adenosyl-L-methionine <=> DNA 5-methylcytosine + S-Adenosyl-homocysteine + H+ in the cytosol. DNA (cytosine-5-)-methyltransferase (EC 2.1.1.37), encoded by ank:AnaeK_3948 or blau:DQQ01_14690 or mani:DP067_03585.
- H2O + S-Adenosyl-homocysteine <=> Homocysteine + Adenosine in the cytosol. ADENOSYLHOMOCYSTEINASE-RXN (EC 3.3.1.1), encoded by gvg:HMPREF0421_20382.
- Homocysteine + 5-Methyltetrahydropteroyltri-L-glutamate => L-Methionine + Tetrahydropteroyltri-L-glutamate in the cytosol. 5-Methyltetrahydropteroyltriglutamate---Homocysteine S-Methyltransferase (EC 2.1.1.14), encoded by gvh:HMPREF9231_0819.
- 3-Mercaptolactate + NAD <=> Mercaptopyruvate + NADH + H+ in the cytosol. 3-Mercaptolactate:NAD+ oxidoreductase (EC 1.1.1.27), encoded by gvg:HMPREF0421_20527 or gvh:HMPREF9231_0845.
- L-Serine <=> Dehydroalanine + H2O in the cytosol. L-Serine hydro-lyase (deaminating) (EC 4.3.1.17), encoded by gvg:HMPREF0421_20456.

Genes: mpl:Mpal_1220, gvh:HMPREF9231_0552, gvg:HMPREF0421_20349, gvg:HMPREF0421_20379, daa:AKL17_2636, gvg:HMPREF0421_20527, gvh:HMPREF9231_0845, ank:AnaeK_3948, blau:DQQ01_14690, mani:DP067_03585, gvh:HMPREF9231_0802, geq:CG018_04705, gvh:HMPREF9231_0819, pfla:Pflav_073950, gvh:HMPREF9231_0553, gvg:HMPREF0421_20913, gvh:HMPREF9231_1230, gvg:HMPREF0421_20382, gvg:HMPREF0421_20456